# alpha-Linolenic acid metabolism - Pandoraea pnomenusa 3kgm
KEGG pathway ppk00592
Organism: Pandoraea pnomenusa 3kgm (Prokaryotes > Bacteria > Betaproteobacteria > Pandoraea)
Derived from the reference map by orthology, which does not show that the pathway is active here.
Class: Metabolism > Lipid metabolism

## Reactions
* 3-Oxo-OPC8-CoA => OPC6-CoA. OPC6-CoA + Acetyl-CoA <=> CoA + 3-Oxo-OPC8-CoA (R07891, EC 2.3.1.16). Catalysed by acetyl-CoA acyltransferase: U875_00975, U875_19660.
* 3-Oxo-OPC6-CoA => OPC4-CoA. OPC4-CoA + Acetyl-CoA <=> CoA + 3-Oxo-OPC6-CoA (R07895, EC 2.3.1.16). Catalysed by acetyl-CoA acyltransferase: U875_00975, U875_19660.
* 3-Oxo-OPC4-CoA => (+)-7-Isojasmonic acid CoA. (+)-7-Isojasmonic acid CoA + Acetyl-CoA <=> CoA + 3-Oxo-OPC4-CoA (R07899, EC 2.3.1.16). Catalysed by acetyl-CoA acyltransferase: U875_00975, U875_19660.
